Path2Models BMID000000142313: Selenocompound metabolism
Organism: Mycoplasma genitalium M2321
5 reactions and 3 genes.
The model assigns no subsystems; reactions are grouped by the KEGG pathway of their KEGG reaction, so a group may be only a fragment of its pathway. Arrows are two-way because the pipeline did not curate directions.

1. Hydrogen selenide:NADP+ oxidoreductase, EC 1.8.1.2, 1.8.1.9
   2 H(+) + 3 H2O + 3 NADP(+) + hydrogen selenide <=> 5 H(+) + selenous acid + 3 NADPH  (intracellular)
   Genes: CM9_00565

2. Selenomethionine:tRNAMet ligase (AMP-forming), EC 6.1.1.10
   diphosphate(3-) + AMP + Sem-tRNA(Met) <=> L-selenomethionine + ATP + tRNA(Met)  (intracellular)
   Genes: CM9_00095

3. L-selenocysteine selenide-lyase (L-alanine-forming), EC 4.4.1.16
   H(+) + L-alanine zwitterion + an oxidized electron acceptor + hydrogen selenide <=> AH2 + L-selenocysteine zwitterion  (intracellular)
   Genes: CM9_01995

4. Se-methyl-L-selenocysteine methaneselenol-lyase (deaminating; pyruvate-forming), EC 4.4.1.16
   H2O + Se-methyl-L-selenocysteine zwitterion <=> NH4(+) + pyruvate + methylselenol  (intracellular)
   Genes: CM9_01995

5. methaneselenol:NADP+ oxidoreductase, EC 1.8.1.9
   2 H2O + 2 NADP(+) + methylselenol <=> 2 H(+) + Methylselenic acid + 2 NADPH  (intracellular)
   Genes: CM9_00565

Genes: CM9_00565, CM9_00095, CM9_01995